33034.0 (lanl/friendlyNets), a genome-scale metabolic model of Anaerococcus prevotii: subsystems with one or two reactions
The model file names no subsystems; reactions are grouped by the subsystem or pathway that their identifiers have in BiGG, VMH, KEGG or MetaCyc, so a group may be only a fragment of its pathway.

Biosynthesis of siderophore group nonribosomal peptides
1. Isochorismate pyruvate-hydrolase (rxn02177_c0), EC 3.3.2.1
   H2O + Isochorismate → Pyruvate + 2,3-Dihydroxy-2,3-dihydrobenzoate  (cytosol)
   Genes: SUU95097.1

Benzoate degradation
1. (S)-3-Hydroxybutanoyl-CoA:NADP+ oxidoreductase (rxn01452_c0), EC 1.1.1.157
   NADP + (S)-3-Hydroxybutyryl-CoA ⇌ NADPH + Acetoacetyl-CoA + H+  (cytosol)
   Genes: SUU94869.1 or SUU95047.1 or SUU94876.1

(aminomethyl)phosphonate degradation
1. diphosphate phosphohydrolase (rxn00001_c0), EC 3.6.1.1
   H2O + PPi → 2 Phosphate + H+  (cytosol)
   Genes: SUU94003.1

Taurine and hypotaurine metabolism
1. ATP:acetate phosphotransferase (rxn00225_c0), EC 2.7.2.1, 2.7.2.15
   ATP + Acetate ⇌ Acetylphosphate + ADP  (cytosol)
   Genes: SUU94257.1
2. acetyl-CoA:phosphate acetyltransferase (rxn00173_c0), EC 2.3.1.8
   Phosphate + Acetyl-CoA ⇌ CoA + Acetylphosphate  (cytosol)
   Genes: SUU95414.1

spermine and spermidine degradation I
1. Spermidine acetyltransferase (rxn09264_c0), EC 2.3.1.57
   Spermidine + Acetyl-CoA → N1-Acetylspermidine + CoA + H+  (cytosol)
   Genes: SUU94141.1

Fatty Acid Degradation
1. (S)-3-Hydroxybutanoyl-CoA:NAD+ oxidoreductase (rxn01451_c0), EC 1.1.1.211, 1.1.1.35
   NAD + (S)-3-Hydroxybutyryl-CoA ⇌ NADH + H+ + Acetoacetyl-CoA  (cytosol)
   Genes: SUU94869.1 or SUU94876.1
2. Acetyl-CoA:acetyl-CoA C-acetyltransferase (rxn00178_c0), EC 2.3.1.9
   2 Acetyl-CoA ⇌ CoA + Acetoacetyl-CoA  (cytosol)
   Genes: SUU95046.1 or SUU95046.1

Valine, leucine and isoleucine degradation
1. (2S,3S)-3-hydroxy-2-methylbutanoyl-CoA:NAD+ oxidoreductase (rxn02933_c0), EC 1.1.1.178, 1.1.1.35
   2-methyl-3-hydroxy-butyryl-CoA + NAD ⇌ 2-Methylacetoacetyl-CoA + NADH + H+  (cytosol)
   Genes: SUU94869.1 or SUU94876.1
2. acetyl-CoA:propanoyl-CoA 2-C-acetyltransferase (rxn00676_c0), EC 2.3.1.16, 2.3.1.9
   Acetyl-CoA + Propionyl-CoA ⇌ CoA + 2-Methylacetoacetyl-CoA  (cytosol)
   Genes: SUU95046.1

glycerol degradation I
1. glycerol transport in/out via diffusion reversible (rxn05581_c0)
   Glycerol [cytosol] ⇌ Glycerol [extracellular space]
   Genes: SUU93900.1

Aminoacyl-tRNA biosynthesis
1. L-Proline:tRNA(Pro) ligase (AMP-forming) (rxn06445_c0), EC 6.1.1.15
   tRNA(Pro) + ATP + L-Proline → L-Prolyl-tRNA(Pro) + PPi + AMP + 2 H+  (cytosol)
   Genes: SUU94451.1

Histidine metabolism
1. Imidazole acetaldehyde:NAD+ oxidoreductase (rxn02853_c0), EC 1.2.1.3
   Imidazole acetaldehyde + H2O + NAD → 4-Imidazoleacetate + NADH + 2 H+  (cytosol)
   Genes: SUU94109.1

rubber biosynthesis
1. Farnesyl diphosphate:Isopentenyl diphosphate farnesyl cistransferase (rxn03843_c0), EC 2.5.1.-
   Farnesyldiphosphate + Isopentenyldiphosphate → trans,trans,cis-Geranylgeranyl diphosphate + PPi + H+  (cytosol)
   Genes: SUU94198.1

Propanoate metabolism
1. propanoyl-CoA:phosphate propanoyltransferase (rxn00670_c0), EC 2.3.1.-, 2.3.1.222, 2.3.1.8
   Propionyl-CoA + Phosphate ⇌ Propionyl phosphate + CoA  (cytosol)
   Genes: SUU95414.1

glycerol degradation V
1. Phosphoenolpyruvate:glycerone phosphotransferase (rxn00745_c0), EC 2.7.1.121
   Glycerone + Phosphoenolpyruvate ⇌ Pyruvate + Glycerone-phosphate  (cytosol)
   Genes: SUU94781.1 or SUU94783.1 or SUU94783.1 or SUU94583.1 or SUU94782.1

Glutathione metabolism
1. L-cysteinylglycine dipeptidase (rxn00650_c0), EC 3.4.11.1, 3.4.11.2, 3.4.11.23
   H2O + Cys-Gly ⇌ Glycine + L-Cysteine  (cytosol)
   Genes: SUU94749.1
2. Glutathione:hydrogen-peroxide oxidoreductase (rxn00205_c0), EC 1.11.1.9
   2 GSH + H2O2 → Oxidized glutathione + 2 H2O  (cytosol)
   Genes: SUU93888.1

Phenylalanine metabolism
1. (S)-3-hydroxyacyl-CoA:NAD+ oxidoreductase (rxn04750_c0), EC 1.1.1.157, 1.1.1.35
   (3S)-3-Hydroxyadipyl-CoA + NAD + 4 H+ ⇌ 3-Oxoadipyl-CoA + NADH  (cytosol)
   Genes: SUU94869.1 or SUU94876.1
2. L-Phenylalanine:2-oxoglutarate aminotransferase (rxn00493_c0), EC 2.6.1.1, 2.6.1.5, 2.6.1.57
   2-Oxoglutarate + L-Phenylalanine ⇌ Phenylpyruvate + L-Glutamate  (cytosol)
   Genes: SUU95197.1 or SUU95197.1

D-Alanine metabolism
1. alanine racemase (rxn00283_c0), EC 5.1.1.1
   L-Alanine ⇌ D-Alanine  (cytosol)
   Genes: SUU94676.1
2. D-AlanineD-Alanine ligase (ADP-forming) (rxn00851_c0), EC 6.3.2.4
   ATP + 2 D-Alanine → ADP + Phosphate + H+ + Ala-Ala  (cytosol)
   Genes: SUU94043.1

ophiobolin F biosynthesis
1. geranylgeranyl-diphosphate:isopentenyl-diphosphate transtransferase (rxn05287_c0), EC 2.5.1.81
   Geranylgeranyl diphosphate + Isopentenyldiphosphate → pendp + PPi + H+  (cytosol)
   Genes: SUU95017.1

aerobic respiration I (cytochrome c)
1. fumarate reductase complex (i.e. FRD, involved in anaerobic respiration, repressed in aerobic respiration) (rxn09272_c0), EC 1.3.5.1, 1.3.99.1
   Succinate + Ubiquinone-8 ⇌ Fumarate + Ubiquinol-8  (cytosol)
   Genes: SUU93743.1

Selenocompound metabolism
1. ATP:selenide, water phosphotransferase (rxn02569_c0), EC 2.7.9.3
   Selenide + H2O + ATP → Selenophosphate + Phosphate + AMP + 2 H+  (cytosol)
   Genes: SUU93976.1

Glycerolipid metabolism
1. ATP:glycerol 3-phosphotransferase (rxn00615_c0), EC 2.7.1.30
   ATP + Glycerol → ADP + H+ + Glycerol-3-phosphate  (cytosol)
   Genes: SUU95186.1
2. D-Glyceraldehyde:NAD+ oxidoreductase (rxn01286_c0), EC 1.2.1.3
   H2O + NAD + D-Glyceraldehyde → NADH + 2 H+ + Glycerate  (cytosol)
   Genes: SUU94109.1

Streptomycin biosynthesis
1. ATP:D-glucose 6-phosphotransferase (rxn00216_c0), EC 2.7.1.1, 2.7.1.2
   ATP + D-Glucose → ADP + H+ + D-glucose-6-phosphate  (cytosol)
   Genes: SUU94595.1
2. dTDP-6-deoxy-L-mannose:NADP+ 4-oxidoreductase (rxn02003_c0), EC 1.1.1.133
   dTDP-rhamnose + NADP ⇌ dTDP-4-oxo-L-rhamnose + NADPH + H+  (cytosol)
   Genes: SUU94114.1

Carbon fixation pathways in prokaryotes
1. Succinate:(acceptor) oxidoreductase (rxn00288_c0), EC 1.3.99.1
   FADH2 + Fumarate → FAD + Succinate + H+  (cytosol)
   Genes: SUU93743.1

D-Glutamine and D-glutamate metabolism
1. glutamate racemase (rxn00193_c0), EC 5.1.1.3
   L-Glutamate ⇌ D-Glutamate  (cytosol)
   Genes: SUU94098.1
2. UDP-N-acetylmuramoyl-L-alanine:D-glutamate ligase(ADP-forming) (rxn02008_c0), EC 6.3.2.9
   D-Glutamate + UDP-N-acetylmuramoyl-L-alanine + ATP → ADP + Phosphate + H+ + UDP-N-acetylmuramoyl-L-alanyl-D-glutamate  (cytosol)
   Genes: SUU94903.1

Lipopolysaccharide biosynthesis
1. (R)-3-Hydroxytetradecanoly-[acyl-carrier-protein]:UDP-N-acetyl-glucosamine 3-O-(3-hydroxytetradecanoyl)transferase (rxn06729_c0), EC 2.3.1.129
   HMA + UDP-N-acetylglucosamine + H+ → UDP-3-O-(beta-hydroxymyristoyl)-N-acetylglucosamine + ACP  (cytosol)
   Genes: SUU94260.1

9-decynoate biosynthesis
1. acyl-[acyl-carrier-protein] synthetase  (n-C10:0) (rxn08021_c0), EC 6.2.1.20
   ATP + Decanoate + ACP → PPi + AMP + H+ + Decanoyl-ACP  (cytosol)
   Genes: SUU94260.1

sedoheptulose bisphosphate bypass
1. ATP:Sedoheptulose 7-phosphate 1-phosphotransferase (rxn01343_c0), EC 2.7.1.11
   ATP + Sedoheptulose7-phosphate → ADP + H+ + Sedoheptulose 1,7-bisphosphate  (cytosol)
   Genes: SUU94278.1

thiamine diphosphate biosynthesis I (E. coli)
1. thiamin phosphate synthase (rxn23043_c0), EC 2.5.1.3
   (2R,5Z)-4-methyl-5-[2-(phosphonatooxy)ethylidene]-2,5-dihydro-1,3-thiazole-2-carboxylate + 2 H+ + 4-Amino-2-methyl-5-diphosphomethylpyrimidine → CO2 + PPi + Thiamine phosphate  (cytosol)
   Genes: SUU95322.1

thiazole biosynthesis II (aerobic bacteria)
1. ATP:[ThiS] adenylyltransferase (rxn25839_c0), EC 2.7.7.73, 2.7.7.M15
   Adenylated-ThiS-Proteins + PPi → ATP + C-terminal Gly-Gly residue  (cytosol)
   Genes: SUU95327.1
2. thiazole synthase (rxn27289_c0), EC 2.8.1.10
   C-terminal Gly-Gly residue + 2 H2O + H+ + (2R,5Z)-4-methyl-5-[2-(phosphonatooxy)ethylidene]-2,5-dihydro-1,3-thiazole-2-carboxylate → 1-deoxy-D-xylulose5-phosphate + Iminoglycine + C-terminal Gly-NH-CH(2)-C(O)SH residue  (cytosol)
   Genes: SUU95326.1

cytidylyl molybdenum cofactor biosynthesis
1. molybdenum cofactor cytidylyltransferase (rxn26361_c0), EC 2.7.7.76
   CTP + Mo-molybdopterin ⇌ MCD + PPi  (cytosol)
   Genes: SUU93968.1

thiazole biosynthesis I (facultative anaerobic bacteria)
1. rxn42709_c0, EC 4.1.99.19
   NADPH + S-Adenosyl-L-methionine + L-Tyrosine ⇌ p-Cresol + NADP + L-Methionine + 5'-Deoxyadenosine + Iminoglycine  (cytosol)
   Genes: SUU95325.1

S-methyl-5'-thioadenosine degradation III
1. S-methyl-5'-thioadenosine amidohydrolase (rxn16503_c0), EC 3.5.4.31
   H2O + H+ + 5-Methylthioadenosine → 5'-Deoxy-5'-methylthioinosine + NH3  (cytosol)
   Genes: SUU94678.1 or SUU94678.1

methylerythritol phosphate pathway I
1. rxn43581_c0, EC 1.17.7.3
   Oxidized-flavodoxins + H2O + 1-Hydroxy-2-methyl-2-butenyl 4-diphosphate ⇌ Reduced-flavodoxins + 2 H+ + 2-C-methyl-D-erythritol2-4-cyclodiphosphate  (cytosol)
   Genes: SUU94201.1

glycogen degradation I
1. maltodextrin phosphorylase (rxn26127_c0), EC 2.4.1.1
   Phosphate + Maltotetraose → Glucose-1-phosphate + Amylotriose  (cytosol)
   Genes: SUU94572.1 or SUU94022.1

Valine, leucine and isoleucine biosynthesis
1. 2-Oxo-4-methyl-3-carboxypentanoate decarboxylation (rxn01208_c0)
   2-isopropyl-3-oxosuccinate + H+ → 4MOP + CO2  (cytosol)

Tryptophan metabolism
1. rxn02989 (rxn02989_c0)
   2-Amino-3-carboxymuconate semialdehyde → Quinolinate + H2O  (cytosol)

L-lysine degradation VII
1. RXN-8243 (rxn24718_c0)
   H2O2 + 2-Oxo-6-aminocaproate → 5-Aminopentanoate + H2O + CO2  (cytosol)

superpathway of chorismate metabolism
1. 1,4-dihydroxy-2-naphthoate octaprenyltransferase (rxn08333_c0), EC 2.5.1.74
   1-4-Dihydroxy-2-naphthoate + Farnesylfarnesylgeraniol → CO2 + PPi + 2-Demethylmenaquinol 8  (cytosol)
2. 5-demethylubiquinone-8 methyltransferase (rxn40674_c0), EC 2.1.1.64
   S-Adenosyl-L-methionine + 2-Octaprenyl-3-methyl-5-hydroxy-6-methoxy-1,4-benzoquinone → S-Adenosyl-homocysteine + H+ + Ubiquinol-8  (cytosol)

poly(ribitol phosphate) wall teichoic acid biosynthesis I (B. subtilis)
1. UDP-N-acetyl-D-mannosamine:N-acetyl-beta-D-glucosaminyldiphosphoundecaprenol beta-1,4-N-acetylmannosaminyltransferase (rxn03852_c0), EC 2.4.1.187
   UDP-N-acetyl-D-mannosamine + Undecaprenyl diphospho N-acetyl-glucosamine → N-Acetyl-beta-D-mannosaminyl-1,4-N-acetyl-D- glucosaminyldiphosphoundecaprenol + UDP  (cytosol)

Synthesis and degradation of ketone bodies
1. acetyl-CoA:acetoacetyl-CoA C-acetyltransferase (thioester-hydrolysing, carboxymethyl-forming) (rxn01454_c0), EC 2.3.3.10, 4.1.3.5
   H2O + Acetyl-CoA + Acetoacetyl-CoA → HMG-CoA + CoA + H+  (cytosol)

Biotin metabolism
1. S-Adenosyl-L-methionine:8-amino-7-oxononanoate aminotransferase (rxn02312_c0), EC 2.6.1.62
   8-Amino-7-oxononanoate + S-Adenosyl-L-methionine → 7-8-Diaminononanoate + S-Adenosyl-4-methylthio-2-oxobutanoate  (cytosol)
2. 7,8-Diaminononanoate:carbon-dioxide cyclo-ligase (rxn02277_c0), EC 6.3.3.3
   ATP + CO2 + 7-8-Diaminononanoate → ADP + Phosphate + 3 H+ + Dethiobiotin  (cytosol)

enterobacterial common antigen biosynthesis
1. UDP-N-acetyl-D-glucosamine:undecaprenyl-phosphate N-acetyl-D-glucosamine phosphotransferase (rxn08040_c0), EC 2.7.8.33
   UDP-N-acetylglucosamine + Undecaprenylphosphate → UMP + Undecaprenyl diphospho N-acetyl-glucosamine  (cytosol)

trehalose biosynthesis I
1. UDPglucose:D-glucose-6-phosphate 1-alpha-D-glucosyltransferase (rxn00605_c0), EC 2.4.1.15
   UDP + Trehalose 6-phosphate → UDP-glucose + D-glucose-6-phosphate  (cytosol)

pyridoxal 5'-phosphate biosynthesis II
1. pyridoxal 5'-phosphate synthase (glutamine hydrolyzing) (rxn21635_c0), EC 4.3.3.6
   L-Glutamine + ribose-5-phosphate + Glyceraldehyde3-phosphate → 3 H2O + Phosphate + Pyridoxal phosphate + L-Glutamate + H+  (cytosol)

biotin biosynthesis I
1. RXN-11478 (rxn21859_c0), EC 1.3.1.10
   Enoylglutaryl-ACP-methyl-esters + NADPH + H+ → Glutaryl-ACP-methyl-esters + NADP  (cytosol)
2. rxn46124_c0
   NAD + Glutaryl-ACP-methyl-esters → NADH + H+ + Enoylglutaryl-ACP-methyl-esters  (cytosol)

UDP-N-acetylmuramoyl-pentapeptide biosynthesis III (meso-diaminopimelate containing)
1. rxn47267_c0, EC 6.3.2.aa
   ATP + L-Glutamate + UDP-N-acetylmuramoyl-L-alanine → UDP-N-acetyl-alpha-D-muramoyl-L-alanyl-L-glutamate + ADP + Phosphate + H+  (cytosol)
2. rxn41387_c0, EC 5.1.1.e
   H2O + ATP + UDP-N-acetyl-alpha-D-muramoyl-L-alanyl-L-glutamate → PPi + AMP + 2 H+ + UDP-N-acetylmuramoyl-L-alanyl-D-glutamate  (cytosol)

Tyrosine metabolism
1. L-Tyrosine:NAD+ oxidoreductase (deaminating) (rxn16671_c0), EC 1.4.1.20
   H2O + NAD + L-Tyrosine → NADH + NH3 + H+ + p-hydroxyphenylpyruvate  (cytosol)

L-histidine degradation V
1. rxn45106_c0, EC 2.6.1.58
   Pyruvate + L-Histidine → L-Alanine  (cytosol)

L-methionine biosynthesis I
1. rxn41492_c0
   Dehydroalanine → 2-iminiopropanoate  (cytosol)
2. rxn44493_c0
   H2O + 2-iminiopropanoate → NH3 + Pyruvate  (cytosol)

L-cysteine degradation II
1. rxn47875_c0
   L-Cysteine → H+ + H2S + Dehydroalanine  (cytosol)

sulfide oxidation III (persulfide dioxygenase)
1. S-sulfanylglutathione:oxygen oxidoreductase (rxn41399_c0)
   S-Sulfanylglutathione + O2 → (2S)-2-azaniumyl-5-{[(2R)-1-[(carboxylatomethyl)amino]-1-oxo-3-(sulfinatosulfanyl)propan-2-yl]amino}-5-oxopentanoate + H+  (cytosol)
2. rxn41401_c0
   H2O + (2S)-2-azaniumyl-5-{[(2R)-1-[(carboxylatomethyl)amino]-1-oxo-3-(sulfinatosulfanyl)propan-2-yl]amino}-5-oxopentanoate → GSH + Sulfite  (cytosol)

sulfur oxidation II (Fe+3-dependent)
1. R08677 (rxn15776_c0), EC 1.13.11.18
   GSH + S → S-Sulfanylglutathione  (cytosol)

ATP biosynthesis
1. coupling factors (F0, F1 and CF1) (rxn10042_c0), EC 3.6.3.14, 7.1.2.2
   ADP [cytosol] + Phosphate [cytosol] + 4 H+ [extracellular space] → H2O [cytosol] + ATP [cytosol] + 3 H+ [cytosol]